2702.172 (emmamglass/Gardnerella_Pangenome): Amino sugar and nucleotide sugar metabolism
Organism: Gardnerella vaginalis
14 reactions and 14 genes.
The model file names no subsystems; reactions are grouped by the subsystem or pathway that their identifiers have in BiGG, VMH, KEGG or MetaCyc, so a group may be only a fragment of its pathway.
The model names genes by KEGG entries, such as gdj:Gdia_1396. These are probably homologs, not this organism's own genes.

1. chitobiose N-acetylglucosaminohydrolase (rxn15005_c), EC 3.2.1.52
   Chitobiose + H2O ⇌ 2 N-Acetyl-beta-D-glucosamine  (cytosol)
   Genes: gdj:Gdia_1396 or acel:acsn021_26320 or vig:BKP57_05100 or air:NCTC12972_01135

2. UDP-N-acetylmuramate:NADP+ oxidoreductase (rxn02285_c), EC 1.1.1.158, 1.3.1.98
   NADP + UDP-MurNAc ⇌ UDP-N-acetylglucosamine enolpyruvate + NADPH + H+  (cytosol)
   Genes: gvh:HMPREF9231_0227

3. UDP-N-acetylmuramate:NADP+ oxidoreductase (rxn02284_c), EC 1.1.1.158, 1.3.1.98
   UDP-MurNAc + NAD ⇌ NADH + H+ + UDP-N-acetylglucosamine enolpyruvate  (cytosol)
   Genes: gvh:HMPREF9231_0227

4. Udp-4-Deoxy-4-Formamido-L-Arabinose:Undecaprenyl-Phosphate 4-Deoxy-4-Formamido-L-Arabinosyltransferase (rxn07476_c), EC 2.4.2.-, 2.7.8.30
   UDP-L-Ara4FN + H+ + Undecaprenylphosphate ⇌ Undecaprenyl phosphate alpha-L-Ara4FN + UDP  (cytosol)
   Genes: pmai:CF386_10915

5. [1,4-(N-Acetyl-beta-D-glucosaminyl)]n glycanohydrolase (rxn06152_c), EC 3.2.1.14
   H2O ⇌ N-Acetyl-D-glucosaminide  (cytosol)
   Genes: roc:HF520_08005

6. [1,4-(N-Acetyl-beta-D-glucosaminyl)]n glycanohydrolase (rxn15160_c), EC 3.2.1.14
   H2O → N-Acetyl-beta-D-glucosamine  (cytosol)
   Genes: roc:HF520_08005

7. Phosphoglucosamine Mutase (rxn32450_c), EC 5.4.2.10
   D-Glucosamine phosphate ⇌ D-Glucosamine1-phosphate  (cytosol)
   Genes: gvg:HMPREF0421_20430

8. Glucosamine-1-Phosphate N-Acetyltransferase (rxn30020_c), EC 2.3.1.157
   Acetyl-CoA + D-Glucosamine1-phosphate → CoA + H+ + N-Acetyl-D-glucosamine1-phosphate  (cytosol)
   Genes: gvh:HMPREF9231_0599

9. Udp-N-Acetylglucosamine Diphosphorylase (rxn30068_c), EC 2.7.7.23
   N-Acetyl-D-glucosamine1-phosphate + UTP ⇌ PPi + UDP-N-acetylglucosamine  (cytosol)
   Genes: gvh:HMPREF9231_0599

10. Phosphoenolpyruvate:Udp-N-Acetyl-D-Glucosamine 1-Carboxyvinyl-Transferase (rxn00461_c), EC 2.5.1.7
   UDP-N-acetylglucosamine + Phosphoenolpyruvate → UDP-N-acetylglucosamine enolpyruvate + Phosphate  (cytosol)
   Genes: gvh:HMPREF9231_1225

11. D-Glucosamine-6-Phosphate Aminohydrolase (Ketol Isomerizing) (rxn15061_c), EC 3.5.99.6
   H2O + D-Glucosamine phosphate ⇌ NH3 + 6-O-phosphonato-beta-D-fructofuranose  (cytosol)
   Genes: gvh:HMPREF9231_0060

12. N-Acetyl-D-glucosamine-6-phosphate amidohydrolase (rxn01484_c), EC 3.5.1.25
   N-Acetyl-D-glucosamine 6-phosphate + H2O ⇌ Acetate + D-Glucosamine phosphate  (cytosol)
   Genes: gvh:HMPREF9231_0061

13. Glucosamine-Phosphate N-Acetyltransferase (rxn33205_c), EC 2.3.1.4
   Acetyl-CoA + D-Glucosamine phosphate → CoA + H+ + N-Acetyl-D-glucosamine 6-phosphate  (cytosol)
   Genes: taa:NMY3_00921

14. N-Acetyl-D-glucosamine 6-phosphate 2-epimerase (rxn01506_c), EC 5.1.3.9
   N-Acetyl-D-glucosamine 6-phosphate ⇌ N-Acetylmannosamine 6-phosphate  (cytosol)
   Genes: gvg:HMPREF0421_20175